Path2Models BMID000000140589: genome-scale metabolic model of Slackia heliotrinireducens (strain ATCC 29202 / DSM 20476 / NCTC 11029 / RHS 1)
Generated automatically from KEGG and MetaCyc with the SuBliMinaL Toolbox for the Path2Models project (PMID 24180668). The file also holds 1463 placeholder transport steps without genes, one for each metabolite, which are not listed.

The model has 1381 reactions, 2865 metabolites and 1011 genes. Metabolites by compartment: intracellular 1416, extracellular 1416, biomass 33.
The model assigns no subsystems; reactions are grouped by the KEGG pathway of their KEGG reaction, so a group may be only a fragment of its pathway. Arrows are two-way because the pipeline did not curate directions.

Subsystems (reactions, genes):
- Reactions with no subsystem: 555, 357
- Purine metabolism: 68, 106
- Pyrimidine metabolism: 48, 54
- Porphyrin and chlorophyll metabolism: 47, 53
- Fatty acid biosynthesis: 43, 17
- Glycolysis / Gluconeogenesis: 38, 40
- Arginine and proline metabolism: 38, 57
- Pyruvate metabolism: 37, 53
- Cysteine and methionine metabolism: 35, 38
- Phenylalanine, tyrosine and tryptophan biosynthesis: 28, 31
- Aminoacyl-tRNA biosynthesis: 25, 50
- Methane metabolism: 24, 46
- Amino sugar and nucleotide sugar metabolism: 24, 34
- Glycine, serine and threonine metabolism: 23, 34
- Citrate cycle (TCA cycle): 23, 33
- Carbon fixation pathways in prokaryotes: 23, 64
- Alanine, aspartate and glutamate metabolism: 23, 47
- One carbon pool by folate: 21, 27
- Glyoxylate and dicarboxylate metabolism: 20, 30
- Carbon fixation in photosynthetic organisms: 19, 32
- Galactose metabolism: 18, 12
- Nitrogen metabolism: 18, 21
- Folate biosynthesis: 18, 15
- Pentose phosphate pathway: 17, 21
- Valine, leucine and isoleucine biosynthesis: 17, 10
- Pantothenate and CoA biosynthesis: 17, 22
- Nicotinate and nicotinamide metabolism: 17, 17
- Terpenoid backbone biosynthesis: 16, 23
- Lysine biosynthesis: 15, 22
- Peptidoglycan biosynthesis: 15, 23
- Phenylalanine metabolism: 15, 20
- Vitamin B6 metabolism: 15, 7
- Glycerophospholipid metabolism: 14, 21
- Fructose and mannose metabolism: 13, 13
- Starch and sucrose metabolism: 13, 14
- Riboflavin metabolism: 13, 18
- Histidine metabolism: 12, 22
- Valine, leucine and isoleucine degradation: 11, 9
- Ubiquinone and other terpenoid-quinone biosynthesis: 11, 9
- Glycerolipid metabolism: 11, 15
- Selenocompound metabolism: 11, 15
- Butanoate metabolism: 10, 18
- Cyanoamino acid metabolism: 9, 9
- Glutathione metabolism: 9, 9
- Tyrosine metabolism: 9, 7
- Biotin metabolism: 9, 5
- Propanoate metabolism: 8, 10
- D-Glutamine and D-glutamate metabolism: 7, 18
- Benzoate degradation: 7, 7
- Thiamine metabolism: 7, 6
- Pentose and glucuronate interconversions: 6, 5
- Biosynthesis of unsaturated fatty acids: 6, 8
- Streptomycin biosynthesis: 6, 8
- Steroid degradation: 6, 2
- C5-Branched dibasic acid metabolism: 5, 5
- Tryptophan metabolism: 5, 4
- beta-Alanine metabolism: 4, 3
- Taurine and hypotaurine metabolism: 4, 9
- Polyketide sugar unit biosynthesis: 4, 6
- Polycyclic aromatic hydrocarbon degradation: 4, 2
- Fatty acid degradation: 4, 9
- Sulfur metabolism: 3, 6
- Glucosinolate biosynthesis: 3, 3
- Butirosin and neomycin biosynthesis: 3, 7
- Chloroalkane and chloroalkene degradation: 3, 1
- Xylene degradation: 3, 1
- alpha-Linolenic acid metabolism: 3, 1
- Ascorbate and aldarate metabolism: 2, 1
- Novobiocin biosynthesis: 2, 4
- Isoquinoline alkaloid biosynthesis: 2, 3
- Tropane, piperidine and pyridine alkaloid biosynthesis: 2, 7
- Styrene degradation: 2, 1
- Caprolactam degradation: 2, 3
- Phosphonate and phosphinate metabolism: 2, 2
- D-Alanine metabolism: 2, 4
- Arachidonic acid metabolism: 2, 1
- Lipoic acid metabolism: 2, 2
- Primary bile acid biosynthesis: 2, 1
- Inositol phosphate metabolism: 1, 2
- Biosynthesis of vancomycin group antibiotics: 1, 2
- Tetracycline biosynthesis: 1, 4
- Aflatoxin biosynthesis: 1, 4
- Synthesis and degradation of ketone bodies: 1, 1
- Lysine degradation: 1, 1
- Zeatin biosynthesis: 1, 1
- Phenylpropanoid biosynthesis: 1, 1
- Biosynthesis of ansamycins: 1, 2
- Limonene and pinene degradation: 1, 1
- Aminobenzoate degradation: 1, 1
- Nitrotoluene degradation: 1, 2
- Benzoxazinoid biosynthesis: 1, 1
- Fatty acid elongation: 1, 2
- Biosynthesis of type II polyketide products: 1, 2
- Dioxin degradation: 1, 1
- Sesquiterpenoid and triterpenoid biosynthesis: 1, 0
- Insect hormone biosynthesis: 1, 0

Biomass reaction BIOMASS_REACTION: glycine + L-tyrosine zwitterion + L-aspartate(1-) + L-lysinium(1+) + L-threonine zwitterion + L-isoleucine zwitterion + L-leucine zwitterion + L-valine zwitterion + L-argininium(1+) + L-asparagine zwitterion + glutamate(1-) + L-glutamine zwitterion + L-proline + L-histidine zwitterion + L-alanine zwitterion + L-serine + L-cysteine zwitterion + L-methionine zwitterion + L-phenylalanine + L-tryptophan zwitterion + AMP + GMP(3-) + CMP + UMP(2-) + dAMP + dGMP(2-) + dCMP(2-) + dTMP + glycogen + ATP => ADP + phosphate + biomass